Path2Models BMID000000140436: Carotenoid biosynthesis
Organism: Brachyspira murdochii (strain ATCC 51284 / DSM 12563 / 56-150)
4 reactions and 2 genes.
The model assigns no subsystems; reactions are grouped by the KEGG pathway of their KEGG reaction, so a group may be only a fragment of its pathway. Arrows are two-way because the pipeline did not curate directions.

- 2 Farnesyl diphosphate <=> diphosphate(3-) + presqualene diphosphate in the intracellular. farnesyl-diphosphate:farnesyl-diphosphate farnesyltransferase (EC 2.5.1.-, 2.5.1.103, 2.5.1.21, 2.5.1.96), encoded by Bmur_0892 or MetaCyc_GHIV_906_MONOMER.
- diphosphate(3-) + all-trans-phytoene <=> (1R,2R,3R)-prephytoene diphosphate in the intracellular. prephytoene diphosphate:geranylgeranyl-diphosphate geranylgeranyltransferase (EC 2.5.1.32, 2.5.1.99), encoded by MetaCyc_GHIV_906_MONOMER.
- diphosphate(3-) + 15-cis-phytoene <=> (1R,2R,3R)-prephytoene diphosphate in the intracellular. prephytoene diphosphate:geranylgeranyl-diphosphate geranylgeranyltransferase (EC 2.5.1.32), encoded by MetaCyc_GHIV_906_MONOMER.
- 2 Geranylgeranyl diphosphate <=> diphosphate(3-) + (1R,2R,3R)-prephytoene diphosphate in the intracellular. Geranylgeranyl-diphosphate:geranylgeranyl-diphosphate geranylgeranyltransferase (EC 2.5.1.32, 2.5.1.99), no gene assigned.